One subsystem of complete metabolite info (LewisLabUCSD/celegans_reconciliation), a genome-scale metabolic model of an organism or community that the file does not name: 109 reactions and 67 genes.

1. Inosine transport in via proton symport
   H+ [nucleus] + inosine [nucleus] <=> H+ [mitochondrion] + inosine [mitochondrion]
   Genes: F52H2.4 or ZK822.5

2. THMDt2r
   H+ [nucleus] + thymidine [mitochondrion] <=> H+ [mitochondrion] + thymidine [cytosol]
   Genes: F52H2.4 or ZK822.5

3. TTDCAFATPtc
   ATP [cytosol] + CoA [nucleus] + myristate [cytosol] => diphosphate [cytosol] + AMP [nucleus] + myristoyl-CoA [extracellular space]
   Genes: D1009.1 or F28D1.9

4. TTDCAt
   myristate [cytosol] => myristate [nucleus]
   Genes: C01G6.1 or M02F4.8 or Y69E1A.7 or F32A5.5 or K02G10.7

5. maltose transport (uniport)
   Alpha-maltose [nucleus] <=> maltotriose [mitochondrion]
   Genes: (R09B5.11) or (H17B01.1)
   Evidence: PMID 10421229, 12750891, 3170580, 8504756, 9230074

6. galactose transport (uniport)
   galactose (gal[c]) <=> galactose (gacpail[c])  (cytosol)
   Genes: (R09B5.11) or (H17B01.1)
   Evidence: PMID 10421229, 12750891, 3170580, 8504756, 9230074

7. glucose transport (uniport)
   Beta-D-glucose (glc_aD[c]) <=> Beta-D-glucose (glac[c])  (cytosol)
   Genes: (R09B5.11) or (H17B01.1)
   Evidence: PMID 10421229, 12750891, 3170580, 8504756, 9230074

8. mannose transport (uniport)
   D-mannose [extracellular space] <=> D-mannose [cytosol]
   Genes: (R09B5.11) or (H17B01.1)
   Evidence: PMID 10421229, 12750891, 3170580, 8504756, 9230074

9. Cys-Gly transport in via proton symport
   2 H+ [nucleus] + cysteinylglycine [cytosol] => 2 H+ [mitochondrion] + cysteinylglycine [mitochondrion]
   Genes: F56F4.5

10. 5-hydroxy-L-tryptophan secretion via secretory vesicle (ATP driven)
   H2O [cytosol] + 5-hydroxy-L-tryptophan [cytosol] + ATP [cytosol] => phosphate [cytosol] + H+ [mitochondrion] + ADP [nucleus] + 5-hydroxy-L-tryptophan [extracellular space]
   Genes: W01C8.6

11. 5-formyltetrahydrofolate transport via anion exchange
   H2O [cytosol] + 5-formyl-tetrahydrofolate [extracellular space] <=> H2O [cytosol] + 5-formyl-tetrahydrofolate [cytosol]
   Genes: (F56D2.2) or (F56D2.5)

12. Phosphate transport
   phosphate (phenanthrene[c]) <=> phosphate (phetrna[c])  (cytosol)

13. Water transport
   H2O (h_i[c]) <=> H2O (h2co3[c])  (cytosol)

14. Proton transport
   H+ [mitochondrion] <=> H+ [nucleus]

15. CO2 transport
   CO2 [extracellular space] <=> CO2 [cytosol]

16. Tryptophan transport
   L-tryptophan [cytosol] <=> L-tryptophan [mitochondrion]

17. O2 transport
   oxygen [extracellular space] <=> oxygen [cytosol]

18. Phenylalanine transport
   phenylalanine [cytosol] <=> phenylalanine [extracellular space]

19. Ammonia transport
   ammonia [cytosol] <=> ammonia [extracellular space]

20. ammonia transport via proton antiport
   ammonia [cytosol] + H+ [nucleus] <=> ammonia [extracellular space] + H+ [mitochondrion]
   Genes: (rhr-1) or (rhr-2)

21. Vitamin B12 transport
   coenzyme B12 [nucleus] <=> coenzyme B12 [cytosol]

22. myoinositol transport
   myo-inositol (imino[c]) <=> myo-inositol (imp[c])  (cytosol)

23. N Acetylglucosamine transport
   N-acetyl-D-glucosamine [cytosol] <=> N-acetyl-D-glucosamine [extracellular space]

24. cytidine transport
   cytidine [extracellular space] <=> cytidine [cytosol]

25. Adenosine transport
   adenosine (admnsyl[c]) <=> adenosine (adn[c])  (cytosol)

26. thiamin transport
   thiamin [mitochondrion] <=> thiamin [nucleus]

27. Pantothenate transport
   (R)-pantothenate (pmllys[c]) <=> (R)-pantothenate (pmtcoa[c])  (cytosol)

28. Niacin transport
   nicotinate [cytosol] <=> nicotinate [extracellular space]

29. Niacinamide transport
   nicotinamide [nucleus] <=> nicotinamide [cytosol]

30. Pyridoxal transport
   pyridoxal (ptth[c]) <=> pyridoxal (purine[c])  (cytosol)

31. Sitosterol transport
   sitosterol [nucleus] <=> sitosterol [cytosol]

32. Asparagine transport
   L-asparagine (asehcys[c]) <=> L-asparagine (asn__L[c])  (cytosol)

33. Alanine transport
   L-alanine (ala__D[c]) <=> L-alanine (ala__L[c])  (cytosol)

34. Cysteine transport
   L-cysteine [mitochondrion] <=> L-cysteine [cytosol]

35. Glutamine transport
   L-glutamine [mitochondrion] <=> L-glutamine [nucleus]

36. Glycine transport
   glycine (glutrna[m]) <=> glycine (glutrna_gln[m])  (mitochondrion)

37. Tyrosine transport
   L-tyrosine [nucleus] <=> L-tyrosine [cytosol]

38. Peptides transport
   a peptide (pepasp_acgamam[c]) <=> a peptide (pepasp3oh[c])  (cytosol)

39. transport formate
   formate (Folatepolyglutamate_n[c]) <=> formate (for[c])  (cytosol)

40. transport gthrd
   glutathione [nucleus] <=> glutathione [cytosol]

41. citrate transport via sodium symport
   citrate [cytosol] + 2 Na1 [mitochondrion] <=> citrate [cytosol] + 2 Na1 [cytosol]
   Genes: (nac-2) or (nac-1)
   Evidence: PMID 12480943

42. AKG transport via sodium symport
   2-oxoglutarate [cytosol] + 3 Na1 [mitochondrion] <=> 2-oxoglutarate [cytosol] + 3 Na1 [cytosol]
   Genes: B0285.6
   Evidence: PMID 8946005, 8967342

43. choline, sodium cotransport
   choline [cytosol] + Na1 [mitochondrion] <=> choline [extracellular space] + Na1 [cytosol]
   Genes: cho-1
   Evidence: PMID 11027560, 11068039, 12675135

44. Choline transport
   choline [extracellular space] <=> choline [cytosol]
   Genes: C48D1.3
   Note: LOCUS:_C48D1.3

45. ILEB0AT2tc
   L-isoleucine [mitochondrion] + Na1 [mitochondrion] <=> L-isoleucine [cytosol] + Na1 [cytosol]
   Genes: C14F11.1 or C44E4.3

46. Isoleucine transport
   L-isoleucine [cytosol] <=> L-isoleucine [mitochondrion]

47. LEUB0AT2tc
   L-leucine [cytosol] + Na1 [mitochondrion] <=> L-leucine [cytosol] + Na1 [cytosol]
   Genes: C14F11.1 or C44E4.3

48. Leucine transport
   L-leucine <=> L-leucine  (cytosol)

49. METB0AT2tc
   L-methionine [extracellular space] + Na1 [mitochondrion] <=> L-methionine [cytosol] + Na1 [cytosol]
   Genes: C14F11.1 or C44E4.3 or M01G5.5

50. Methionine transport
   L-methionine [cytosol] <=> L-methionine [extracellular space]

51. PROB0AT2tc
   L-proline [cytosol] + Na1 [mitochondrion] <=> L-proline [cytosol] + Na1 [cytosol]
   Genes: C14F11.1 or C44E4.3

52. VALB0AT2tc
   L-valine [cytosol] + Na1 [mitochondrion] <=> L-valine [mitochondrion] + Na1 [cytosol]
   Genes: C14F11.1 or C44E4.3

53. Na+/Ca2+-K+ exchange
   Ca2+ [cytosol] + K+ [mitochondrion] + 4 Na1 [cytosol] <=> 4 Na1 [mitochondrion] + Ca2+ [mitochondrion] + K+ [mitochondrion]
   Genes: (F35C12.2) or (Y32F6B.2)
   Evidence: PMID 10484410, 10662833, 11294880, 12379639, 14770312, 9478004

54. D-aspartate transport via Na, H symport and K antiport
   H+ [nucleus] + 3 Na1 [mitochondrion] + D-aspartate [extracellular space] + K+ [mitochondrion] => H+ [mitochondrion] + D-aspartate [extracellular space] + K+ [mitochondrion] + 3 Na1 [cytosol]
   Genes: (glt-1) or (glt-7)
   Evidence: PMID 14530974
   Note: NOTES:SAB  see Kanai and Hediger 2003

55. L-aspartate transport via Na, H symport and K antiport
   H+ [nucleus] + L-aspartate [cytosol] + 3 Na1 [mitochondrion] + K+ [mitochondrion] => H+ [mitochondrion] + L-aspartate [nucleus] + K+ [mitochondrion] + 3 Na1 [cytosol]
   Genes: (glt-1) or (glt-7)
   Evidence: PMID 14530974
   Note: NOTES:SAB  see Kanai and Hediger 2003

56. Glutamate transport via Na, H symport and K antiport
   H+ [nucleus] + L-glutamate [mitochondrion] + 3 Na1 [mitochondrion] + K+ [mitochondrion] => H+ [mitochondrion] + L-glutamate [extracellular space] + K+ [mitochondrion] + 3 Na1 [cytosol]
   Genes: (glt-1) or (glt-7)
   Evidence: PMID 14530974
   Note: NOTES:SAB  see Kanai and Hediger 2003

57. Na+-K+-Cl- cotransport
   Na1 [mitochondrion] + 2 chloride [cytosol] + K+ [mitochondrion] <=> 2 chloride [cytosol] + Na1 [cytosol] + K+ [mitochondrion]
   Genes: nkcc-1

58. K+-Cl- cotransport
   chloride [cytosol] + K+ [mitochondrion] <=> chloride [cytosol] + K+ [mitochondrion]
   Genes: H16O14.1

59. Na+-K+-Cl- cotransport (NH4+)
   ammonia [extracellular space] + Na1 [mitochondrion] + 2 chloride [cytosol] <=> ammonia [cytosol] + 2 chloride [cytosol] + Na1 [cytosol]
   Genes: nkcc-1

60. succinate transport via sodium symport
   succinate [mitochondrion] + 2 Na1 [mitochondrion] <=> succinate [cytosol] + 2 Na1 [cytosol]
   Genes: (nac-1) or (nac-3) or (nac-2)
   Evidence: PMID 12480943

61. bicarbonate transport (Na/HCO3 cotransport)
   bicarbonate [nucleus] + Na1 [mitochondrion] <=> bicarbonate [mitochondrion] + Na1 [cytosol]
   Genes: F52B5.1
   Evidence: PMID 10993873, 14722772

62. sulfate transport via bicarbonate countertransport
   2 bicarbonate [mitochondrion] + sulfate [cytosol] => 2 bicarbonate [nucleus] + sulfate [cytosol]
   Genes: sulp-2
   Evidence: PMID 12759755

63. oxalate transport via bicarbonate countertransport
   2 bicarbonate [mitochondrion] + oxalate [mitochondrion] => oxalate [mitochondrion] + 2 bicarbonate [nucleus]
   Genes: sulp-2
   Evidence: PMID 12759755

64. sodium/proton exchanger
   H+ [mitochondrion] + Na1 [mitochondrion] <=> H+ [nucleus] + Na1 [cytosol]
   Genes: B0495.4
   Evidence: PMID 12939266

65. 4-aminobutyrate reversible transport in via sodium symport (1:2)
   2 Na1 [mitochondrion] + 4-aminobutyrate [cytosol] <=> 2 Na1 [cytosol] + 4-aminobutyrate [mitochondrion]
   Genes: T03F7.1
   Evidence: PMID 12719981

66. calcium / sodium antiporter (1:3), reversible
   3 Na1 [mitochondrion] + Ca2+ [mitochondrion] <=> Ca2+ [cytosol] + 3 Na1 [cytosol]
   Genes: (ncx-2) or (ncx-1)

67. phosphate transport in/out via three Na+ symporter
   phosphate [cytosol] + 3 Na1 [mitochondrion] <=> phosphate [cytosol] + 3 Na1 [cytosol]
   Genes: ZK563.2

68. Dopamine reversible transport in via sodium symport (1:2)
   dopamine [cytosol] + 2 Na1 [mitochondrion] <=> dopamine [mitochondrion] + 2 Na1 [cytosol]
   Genes: dat-1
   Evidence: PMID 12719981

69. Dopamine secretion via secretory vesicle (ATP driven)
   H2O [cytosol] + dopamine [mitochondrion] + ATP [cytosol] => phosphate [cytosol] + H+ [mitochondrion] + dopamine [cytosol] + ADP [nucleus]
   Genes: W01C8.6

70. phosphate transport in/out via Na+ symporter
   phosphate [cytosol] + 1.5 Na1 [mitochondrion] <=> phosphate [cytosol] + 1.5 Na1 [cytosol]
   Genes: (C48A7.2) or (F09G2.3) or (B0222.3) or (B0222.2)

71. L-glutamate secretion via secretory vesicle (ATP driven), EC 3.6.3.21
   H2O [cytosol] + L-glutamate [extracellular space] + ATP [cytosol] => phosphate [cytosol] + H+ [mitochondrion] + L-glutamate [mitochondrion] + ADP [nucleus]
   Genes: eat-4
   Evidence: PMID 11432869, 12811560, 15383652
   Note: NOTES:SAB This reaction represents the ATP driven secretion of glu from the cell.  It leaves out the vesicle because a compartment is not available for that. ATP demand is not known stoichiometrically.

72. Glutamate transport
   L-glutamate [extracellular space] <=> L-glutamate [mitochondrion]

73. Aspartate transport
   L-aspartate [nucleus] <=> L-aspartate [cytosol]

74. Ca ATPase, EC 3.6.3.6
   H2O [cytosol] + 3 H+ [mitochondrion] + ATP [cytosol] + Ca2+ [mitochondrion] => phosphate [cytosol] + H+ [nucleus] + ADP [nucleus] + Ca2+ [cytosol]
   Genes: (mca-3) or (mca-2)
   Evidence: PMID 7876199, 8396145
   Note: NOTES:plasma membrane version (SR and ER versions also exist) stoichiometry actually varies (number of Ca/ATP transported). See PMID: 7876199 NJ

75. Serine/Lysine Na-dependent exchange (Ser in)
   L-lysine [cytosol] + L-serine [mitochondrion] + Na1 [mitochondrion] => L-serine [cytosol] + L-lysine [cytosol] + Na1 [cytosol]
   Genes: (F27C8.1 and F07C3.7) or (F27C8.1 and F52H2.2)
   Evidence: PMID 14770310
   Note: NOTES:SAB  see PMID 14770310

76. Lysine transport
   L-lysine <=> L-lysine  (cytosol)

77. Serine transport
   L-serine [cytosol] <=> L-serine [mitochondrion]

78. Valine transport
   L-valine [mitochondrion] <=> L-valine [cytosol]

79. Proline transport
   L-proline (ppmi1346p[c]) <=> L-proline (pppi[c])  (cytosol)

80. GSNt2r
   H+ [nucleus] + guanosine [cytosol] <=> H+ [mitochondrion] + guanosine [cytosol]
   Genes: F52H2.4 or ZK822.5

81. Guanosine transport
   guanosine <=> guanosine  (cytosol)

82. Water And Glycerol Transport by Aqp
   H2O (h2co3[c]) [cytosol] + glycerol (glyald[m]) [mitochondrion] <=> H2O (h_i[c]) [cytosol] + glycerol (glyald[m]) [mitochondrion]
   Genes: C01G6.1 or M02F4.8 or Y69E1A.7 or F32A5.5 or K02G10.7

83. HDCAFAPMtc
   palmitate => palmitate  (nucleus)
   Genes: C01G6.1 or M02F4.8 or Y69E1A.7 or F32A5.5 or K02G10.7

84. PMTFATPtc
   ATP [cytosol] + CoA [nucleus] + palmitate [nucleus] => diphosphate [cytosol] + AMP [nucleus] + palmitoyl-CoA [nucleus]
   Genes: D1009.1 or F28D1.9

85. Lignocerate Transport by FATP
   ATP [cytosol] + CoA [nucleus] + lignocerate [cytosol] => tetracosanoyl-CoA [cytosol] + diphosphate [cytosol] + AMP [nucleus]
   Genes: T27A1.5 or Y43F4B.7 or H32K16.1 or Y38H6C.17 or C44B7.6 or F59B2.2 or D1009.1 or F28D1.9

86. LGNCFATtc
   lignocerate => lignocerate  (cytosol)
   Genes: C01G6.1 or M02F4.8 or Y69E1A.7 or F32A5.5 or K02G10.7

87. OCDCAFAPMtc
   stearate => stearate  (mitochondrion)
   Genes: C01G6.1 or M02F4.8 or Y69E1A.7 or F32A5.5 or K02G10.7

88. OCDCAFATPtc
   ATP [cytosol] + CoA [nucleus] + stearate [mitochondrion] => diphosphate [cytosol] + AMP [nucleus] + stearoyl-CoA [cytosol]
   Genes: T27A1.5 or Y43F4B.7 or H32K16.1 or Y38H6C.17 or C44B7.6 or F59B2.2 or D1009.1 or F28D1.9 or Y49E10.20 or C03F11.3 or Y76A2B.6

89. Heme Transport by ABCg2
   H2O [cytosol] + ATP [cytosol] + protoheme IX [nucleus] => phosphate [cytosol] + H+ [mitochondrion] + ADP [nucleus] + protoheme IX [nucleus]
   Genes: F20B6.3

90. release of heme into the blood
   protoheme IX <=> protoheme IX  (nucleus)

91. Serotonin Transport by Ent4
   H+ [nucleus] + serotonin [cytosol] <=> serotonin [cytosol] + H+ [mitochondrion]
   Genes: F27E11.2 or F27E11.1

92. URIt2r
   H+ [nucleus] + uridine [mitochondrion] <=> H+ [mitochondrion] + uridine [cytosol]
   Genes: F52H2.4 or ZK822.5

93. Uridine transport
   uridine [cytosol] <=> uridine [mitochondrion]

94. D-xylose reversible transport
   D-xylose <=> D-xylose  (nucleus)
   Genes: (R09B5.11) or (H17B01.1)
   Evidence: PMID 10421229, 12750891, 3170580, 8504756, 9230074

95. lactose transport (uniport)
   L-lactate <=> L-lactate  (nucleus)
   Genes: gem-1

96. ornithine transport via diffusion (extracellular to cytosol)
   L-ornithine => L-ornithine  (cytosol)
   Genes: (F23F1.6) or (B0454.6) or (C50D2.2)

97. Lipoic acid transport
   (R)-lipoate <=> (R)-lipoate  (mitochondrion)

98. Arginine transport
   L-arginine <=> L-arginine  (cytosol)

99. Histidine transport
   L-histidine <=> L-histidine  (mitochondrion)

100. Threonine transport
   L-threonine <=> L-threonine  (mitochondrion)

101. Urea transport
   urea <=> urea  (cytosol)

102. THF transport
   hydroxyl [nucleus] + tetrahydrofolate [mitochondrion] <=> tetrahydrofolate [mitochondrion] + hydroxyl [nucleus]
   Genes: folt-1
   Note: LOCUS:_folt-1

103. Thymine transport
   thymine <=> thymine  (cytosol)

104. PABA transport
   p-aminobenzoate <=> p-aminobenzoate  (cytosol)

105. biotin transport
   biotin <=> biotin  (nucleus)

106. Pyridoxamine transport
   pyridoxamine <=> pyridoxamine  (cytosol)

107. Pyridoxine transport
   pyridoxine <=> pyridoxine  (cytosol)

108. Riboflavin transport
   riboflavin <=> riboflavin  (cytosol)

109. Glycogenin transport
   a glycogenin <=> a glycogenin  (cytosol)

Genes: nac-2, nac-1, B0285.6, cho-1, mca-3, mca-2, F52H2.4, ZK822.5, C01G6.1, M02F4.8, Y69E1A.7, F32A5.5, K02G10.7, C14F11.1, C44E4.3, T27A1.5, Y43F4B.7, H32K16.1, Y38H6C.17, C44B7.6, F59B2.2, D1009.1, F28D1.9, M01G5.5, Y49E10.20, C03F11.3, Y76A2B.6, F20B6.3, F27E11.2, F27E11.1, glt-1, glt-7, R09B5.11, H17B01.1, gem-1, F35C12.2, Y32F6B.2, nac-3, F27C8.1, F07C3.7, F52H2.2, F52B5.1, B0495.4, T03F7.1, ncx-2, ncx-1, nkcc-1, H16O14.1, F56F4.5, ZK563.2, F23F1.6, B0454.6, C50D2.2, dat-1, sulp-2, W01C8.6, C48A7.2, F09G2.3, B0222.3, B0222.2, F56D2.2, F56D2.5, rhr-1, rhr-2, folt-1, eat-4, C48D1.3

Subsystem: Transport Extracellular